2702.469 (emmamglass/bacterialvaginosis_interactions): Fatty acid biosynthesis
Organism: Gardnerella vaginalis
33 reactions and 6 genes.
The model file names no subsystems; reactions are grouped by the subsystem or pathway that their identifiers have in BiGG, VMH, KEGG or MetaCyc, so a group may be only a fragment of its pathway.
Identifiers like gvg:HMPREF0421_20952 are KEGG genes, often of other species, which seem to stand in for this genome's matching genes.

- Palmitate + ATP + CoA -> Palmitoyl-CoA + PPi + AMP + H+ in the cytosol. Acyl-Coenzyme A Ligase (EC 6.2.1.3), encoded by gvg:HMPREF0421_20952 or gvg:HMPREF0421_20805 or gvh:HMPREF9231_0834 or bgm:CAL15_20670.
- D-3-Hydroxydodecanoyl-[acp] + NADP <-> 3-oxododecanoyl-acp + NADPH in the cytosol. 3-Oxo-Dodecanoyl-[Acyl-Carrier Protein] Reductase (EC 1.1.1.100, 2.3.1.85, 2.3.1.86), encoded by gvg:HMPREF0421_21228.
- Decanoyl-ACP + Malonyl-acyl-carrierprotein- <-> CO2 + 3-oxododecanoyl-acp + ACP in the cytosol. 3-oxo-dodecanoyl-[acyl-carrier protein] synthase (EC 2.3.1.179, 2.3.1.180, 2.3.1.41), encoded by gvg:HMPREF0421_21228.
- Myristoyl-ACP + Malonyl-acyl-carrierprotein- <-> 3-oxohexadecanoyl-acp + ACP + CO2 in the cytosol. 3-oxoacyl-[acyl-carrier-protein] synthase (EC 2.3.1.179, 2.3.1.180, 2.3.1.41), encoded by gvg:HMPREF0421_21228.
- R-3-hydroxypalmitoyl-acyl-carrierprotein- + NADP + 2 H+ <-> NADPH + 3-oxohexadecanoyl-acp in the cytosol. (3R)-3-Hydroxypalmitoyl-[acyl-carrier-protein]:NADP+ oxidoreductase (EC 1.1.1.100, 2.3.1.85, 2.3.1.86), encoded by gvg:HMPREF0421_21228.
- Acetyl-ACP + Malonyl-acyl-carrierprotein- <-> Acetoacetyl-ACP + CO2 + ACP in the cytosol. Acetoacetyl-[Acyl-Carrier Protein] Synthase (EC 2.3.1.179, 2.3.1.180, 2.3.1.41), encoded by gvg:HMPREF0421_21228.
- (R)-3-Hydroxybutanoyl-[acyl-carrier protein] + NADP <-> NADPH + Acetoacetyl-ACP in the cytosol. (3R)-3-Hydroxybutanoyl-[acyl-carrier protein]:NADP+ oxidoreductase (EC 1.1.1.100, 2.3.1.85, 2.3.1.86), encoded by gvg:HMPREF0421_21228.
- hexadecanoyl-acp + H+ + Malonyl-acyl-carrierprotein- <-> 3-Oxostearoyl-[acp] + CO2 + ACP in the cytosol. 3-Oxoacyl-[Acyl-Carrier-Protein] Synthase Homolog (EC 2.3.1.-, 2.3.1.179, 2.3.1.41), encoded by gvg:HMPREF0421_21228.
- Dodecanoyl-ACP + Malonyl-acyl-carrierprotein- <-> CO2 + 3-oxotetradecanoyl-acp + ACP in the cytosol. Beta-Ketoacyl-Acp Synthetase (EC 2.3.1.179, 2.3.1.180, 2.3.1.41), encoded by gvg:HMPREF0421_21228.
- HMA + NADP <-> 3-oxotetradecanoyl-acp + NADPH in the cytosol. 3-Oxo-Meristoyl-[Acyl-Carrier Protein] Reductase (EC 1.1.1.100, 2.3.1.85, 2.3.1.86), encoded by gvg:HMPREF0421_21228.
- Malonyl-CoA + H+ + ACP <-> CoA + Malonyl-acyl-carrierprotein- in the cytosol. FabD (EC 2.3.1.39, 2.3.1.85, 2.3.1.86), encoded by gvg:HMPREF0421_21228.
- Octanoyl-ACP + Malonyl-acyl-carrierprotein- <-> 3-oxodecanoyl-acp + CO2 + ACP in the cytosol. 3-oxo-decanoyl-[acyl-carrier protein] synthase (EC 2.3.1.179, 2.3.1.180, 2.3.1.41), encoded by gvg:HMPREF0421_21228.
- (R)-3-Hydroxydecanoyl-[acyl-carrier protein] + NADP <-> NADPH + H+ + 3-oxodecanoyl-acp in the cytosol. (3R)-3-Hydroxydecanoyl-[acyl-carrier-protein]:NADP+ oxidoreductase (EC 1.1.1.100, 2.3.1.85, 2.3.1.86), encoded by gvg:HMPREF0421_21228.
- Acetyl-CoA + ACP <-> CoA + Acetyl-ACP in the cytosol. 3-oxoacyl-[acyl-carrier-protein] synthase III, beta-ketoacyl-ACP synthase III / 3-ketoacyl-acyl carrier protein synthase III (KAS III) (EC 2.3.1.179, 2.3.1.180, 2.3.1.38), encoded by gvg:HMPREF0421_21228.
- Butyryl-ACP + Malonyl-acyl-carrierprotein- <-> 3-Oxohexanoyl-[acp] + CO2 + ACP in the cytosol. 3-oxo-hexanoyl-[acyl-carrier protein] synthase (EC 2.3.1.179, 2.3.1.180, 2.3.1.41), encoded by gvg:HMPREF0421_21228.
- NADP + D-3-Hydroxyhexanoyl-[acp] <-> NADPH + 3-Oxohexanoyl-[acp] in the cytosol. 3-Hydroxyhexanoyl-[Acyl-Carrier Protein] Reductase (EC 1.1.1.100, 2.3.1.85, 2.3.1.86), encoded by gvg:HMPREF0421_21228.
- H+ + Hexanoyl-ACP + Malonyl-acyl-carrierprotein- <-> CO2 + 3-oxooctanoyl-acp + ACP in the cytosol. 3-oxo-octanoyl-[acyl-carrier protein] synthase (EC 2.3.1.179, 2.3.1.180, 2.3.1.41), encoded by gvg:HMPREF0421_21228.
- (R)-3-Hydroxyoctanoyl-[acyl-carrier protein] + NADP <-> 3-oxooctanoyl-acp + NADPH + H+ in the cytosol. (3R)-3-Hydroxyoctanoyl-[acyl-carrier-protein]:NADP+ oxidoreductase (EC 1.1.1.100, 2.3.1.85, 2.3.1.86), encoded by gvg:HMPREF0421_21228.
- Dodecanoyl-ACP + NAD <-> (2E)-Dodecenoyl-[acp] + NADH + 2 H+ in the cytosol. Trans Dodec-2-Enoyl-[Acp] Reductase (EC 1.3.1.9, 2.3.1.86), encoded by gvg:HMPREF0421_21228.
- D-3-Hydroxydodecanoyl-[acp] <-> H2O + (2E)-Dodecenoyl-[acp] in the cytosol. Fatty-Acid Synthase (EC 2.3.1.85, 2.3.1.86, 4.2.1.58), encoded by gvg:HMPREF0421_21228.
- Decanoyl-ACP + NAD <-> (2E)-Decenoyl-[acp] + NADH + 2 H+ in the cytosol. 2enoyl-acp reductase (c10:0) (EC 1.3.1.9, 2.3.1.86), encoded by gvg:HMPREF0421_21228.
- (R)-3-Hydroxydecanoyl-[acyl-carrier protein] <-> H2O + H+ + (2E)-Decenoyl-[acp] in the cytosol. Fatty-Acid Synthase (EC 2.3.1.85, 2.3.1.86, 4.2.1.58), encoded by gvg:HMPREF0421_21228.
- (R)-3-Hydroxyoctanoyl-[acyl-carrier protein] <-> (2E)-Octenoyl-[acp] + H2O in the cytosol. Fatty-Acid Synthase (EC 2.3.1.85, 2.3.1.86, 4.2.1.58), encoded by gvg:HMPREF0421_21228.
- Octanoyl-ACP + NAD <-> NADH + H+ + (2E)-Octenoyl-[acp] in the cytosol. Trans Oct-2-Enoyl-[Acp] Reductase (EC 1.3.1.9, 2.3.1.86), encoded by gvg:HMPREF0421_21228.
- HMA <-> (2E)-Tetradecenoyl-[acp] + H2O in the cytosol. Fatty-Acid Synthase (EC 2.3.1.85, 2.3.1.86, 4.2.1.59), encoded by gvg:HMPREF0421_21228.
- NAD + Myristoyl-ACP <-> NADH + 2 H+ + (2E)-Tetradecenoyl-[acp] in the cytosol. C-acyltransferase(decarboxylating, oxoacyl- and enoyl-reducing) (EC 1.3.1.9, 2.3.1.86), encoded by gvg:HMPREF0421_21228.
- NAD + hexadecanoyl-acp <-> (2E)-Hexadecenoyl-[acp] + NADH + H+ in the cytosol. 2enoyl-acp reductase (c16:0) (EC 1.3.1.9, 2.3.1.86), encoded by gvg:HMPREF0421_21228.
- 2 H+ + R-3-hydroxypalmitoyl-acyl-carrierprotein- <-> H2O + (2E)-Hexadecenoyl-[acp] in the cytosol. Fatty-Acid Synthase (EC 2.3.1.85, 2.3.1.86, 4.2.1.61), encoded by gvg:HMPREF0421_21228.
- Hexanoyl-ACP + NAD <-> (2E)-Hexenoyl-[acp] + NADH + H+ in the cytosol. Trans Hex-2-Enoyl-[Acp]-Reductase (EC 1.3.1.9, 2.3.1.86), encoded by gvg:HMPREF0421_21228.
- D-3-Hydroxyhexanoyl-[acp] <-> H2O + (2E)-Hexenoyl-[acp] in the cytosol. Fatty-Acid Synthase (EC 2.3.1.85, 2.3.1.86, 4.2.1.58), encoded by gvg:HMPREF0421_21228.
- Butyryl-ACP + NAD <-> But-2-enoyl-[acyl-carrier protein] + NADH + 2 H+ in the cytosol. 2enoyl-acp reductase (c4:0) (EC 1.3.1.9, 2.3.1.86), encoded by gvg:HMPREF0421_21228.
- (R)-3-Hydroxybutanoyl-[acyl-carrier protein] <-> H2O + But-2-enoyl-[acyl-carrier protein] in the cytosol. Crotonoyl-[Acyl-Carrier-Protein] Hydratase (EC 4.2.1.58), encoded by gvg:HMPREF0421_21228.
- ATP + Acetyl-CoA + H2CO3 -> ADP + Phosphate + H+ + Malonyl-CoA in the cytosol. ACCOACr (EC 6.4.1.2), encoded by gvg:HMPREF0421_21230.